Lysine biosynthesis - Escherichia coli JJ1886
KEGG pathway ecoj00300
Organism: Escherichia coli JJ1886 (Prokaryotes > Bacteria > Enterobacteria > Escherichia)
Projected from a reference pathway through KEGG orthologs, so not all of it need apply to this organism.
Class: Metabolism > Amino acid metabolism

Lysine biosynthesis, succinyl-DAP pathway, aspartate => lysine (module M00016, complete in this genome):
(1) L-Aspartate => 4-Phospho-L-aspartate. ATP + L-Aspartate <=> ADP + 4-Phospho-L-aspartate (R00480, EC 2.7.2.4). Catalysed by aspartate kinase: P423_22330; bifunctional aspartokinase / homoserine dehydrogenase 1: thrA (P423_00005); bifunctional aspartokinase / homoserine dehydrogenase 2: metL (P423_21845).
(2) 4-Phospho-L-aspartate => L-Aspartate 4-semialdehyde. L-Aspartate 4-semialdehyde + Orthophosphate + NADP+ <=> 4-Phospho-L-aspartate + NADPH + H+ (R02291, EC 1.2.1.11). Catalysed by aspartate-semialdehyde dehydrogenase: P423_19125.
(3) L-Aspartate 4-semialdehyde => (2S,4S)-4-Hydroxy-2,3,4,5-tetrahydrodipicolinate. L-Aspartate 4-semialdehyde + Pyruvate <=> (2S,4S)-4-Hydroxy-2,3,4,5-tetrahydrodipicolinate + H2O (R10147, EC 4.3.3.7). Catalysed by 4-hydroxy-tetrahydrodipicolinate synthase: P423_03335, P423_00330, P423_13660.
(4) (2S,4S)-4-Hydroxy-2,3,4,5-tetrahydrodipicolinate => 2,3,4,5-Tetrahydrodipicolinate. 2,3,4,5-Tetrahydrodipicolinate + NAD+ + H2O <=> (2S,4S)-4-Hydroxy-2,3,4,5-tetrahydrodipicolinate + NADH + H+ (R04198, EC 1.17.1.8). Catalysed by 4-hydroxy-tetrahydrodipicolinate reductase: P423_00155. Alternatively: 2,3,4,5-Tetrahydrodipicolinate + NADP+ + H2O <=> (2S,4S)-4-Hydroxy-2,3,4,5-tetrahydrodipicolinate + NADPH + H+ (R04199, EC 1.17.1.8). Catalysed by 4-hydroxy-tetrahydrodipicolinate reductase: P423_00155.
(5) 2,3,4,5-Tetrahydrodipicolinate => N-Succinyl-2-L-amino-6-oxoheptanedioate. Succinyl-CoA + 2,3,4,5-Tetrahydrodipicolinate + H2O <=> CoA + N-Succinyl-2-L-amino-6-oxoheptanedioate (R04365, EC 2.3.1.117). Catalysed by 2,3,4,5-tetrahydropyridine-2,6-dicarboxylate N-succinyltransferase: dapD (P423_00890).
(6) N-Succinyl-2-L-amino-6-oxoheptanedioate <=> N-Succinyl-LL-2,6-diaminoheptanedioate. N-Succinyl-LL-2,6-diaminoheptanedioate + 2-Oxoglutarate <=> N-Succinyl-2-L-amino-6-oxoheptanedioate + L-Glutamate (R04475, EC 2.6.1.17). Catalysed by acetylornithine/N-succinyldiaminopimelate aminotransferase: argD (P423_18770).
(7) N-Succinyl-LL-2,6-diaminoheptanedioate => LL-2,6-Diaminoheptanedioate. N-Succinyl-LL-2,6-diaminoheptanedioate + H2O <=> Succinate + LL-2,6-Diaminoheptanedioate (R02734, EC 3.5.1.18). Catalysed by succinyl-diaminopimelate desuccinylase: P423_13625.
(8) LL-2,6-Diaminoheptanedioate <=> meso-2,6-Diaminoheptanedioate (R02735, EC 5.1.1.7). Catalysed by diaminopimelate epimerase: dapF (P423_21085).
(9) meso-2,6-Diaminoheptanedioate => L-Lysine. meso-2,6-Diaminoheptanedioate <=> L-Lysine + CO2 (R00451, EC 4.1.1.20). Catalysed by diaminopimelate decarboxylase: P423_15690.

Further reactions:
- meso-2,6-Diaminoheptanedioate => UDP-N-acetylmuramoyl-L-alanyl-gamma-D-glutamyl-meso-2,6-diaminopimelate. ATP + UDP-N-acetylmuramoyl-L-alanyl-D-glutamate + meso-2,6-Diaminoheptanedioate <=> ADP + Orthophosphate + UDP-N-acetylmuramoyl-L-alanyl-gamma-D-glutamyl-meso-2,6-diaminopimelate (R02788, EC 6.3.2.13). Catalysed by UDP-N-acetylmuramoyl-L-alanyl-D-glutamate--2,6-diaminopimelate ligase: murE (P423_00440).
- UDP-N-acetylmuramoyl-L-alanyl-gamma-D-glutamyl-meso-2,6-diaminopimelate => UDP-N-acetylmuramoyl-L-alanyl-D-glutamyl-6-carboxy-L-lysyl-D-alanyl-D-alanine. ATP + UDP-N-acetylmuramoyl-L-alanyl-gamma-D-glutamyl-meso-2,6-diaminopimelate + D-Alanyl-D-alanine <=> ADP + Orthophosphate + UDP-N-acetylmuramoyl-L-alanyl-D-glutamyl-6-carboxy-L-lysyl-D-alanyl-D-alanine (R04617, EC 6.3.2.10). Catalysed by UDP-N-acetylmuramoyl-tripeptide--D-alanyl-D-alanine ligase: murF (P423_00445).
- L-Homoserine <=> L-Aspartate 4-semialdehyde. L-Homoserine + NAD+ <=> L-Aspartate 4-semialdehyde + NADH + H+ (R01773, EC 1.1.1.3). Catalysed by bifunctional aspartokinase / homoserine dehydrogenase 1: thrA; bifunctional aspartokinase / homoserine dehydrogenase 2: metL.
- L-Homoserine <=> L-Aspartate 4-semialdehyde. L-Homoserine + NADP+ <=> L-Aspartate 4-semialdehyde + NADPH + H+ (R01775, EC 1.1.1.3). Catalysed by bifunctional aspartokinase / homoserine dehydrogenase 1: thrA; bifunctional aspartokinase / homoserine dehydrogenase 2: metL.

Modules complete in this genome:
- Lysine biosynthesis, succinyl-DAP pathway, aspartate => lysine (M00016)
